E. coli iJR904 (bioasp/meneco-pp): Transport, Outer Membrane
Organism: an organism or community that the file does not name
41 reactions.
The model file names no subsystems; reactions are grouped by the subsystem or pathway that their identifiers have in BiGG, VMH, KEGG or MetaCyc, so a group may be only a fragment of its pathway.

1. Adenosine transport via diffusion (extracellular to periplasm) (ADNtex)
   Adenosine [extraorganism] ⇌ Adenosine [periplasm]

2. Adenosylcobalimin transport via ton system (extermal) (ADOCBLtonex)
   Adenosylcobalamin [extraorganism] + H+ [periplasm] → H+ [cytosol] + Adenosylcobalamin [periplasm]

3. Aerobactin transport via ton system (extracellular) (ARBTNtonex)
   arbtn-fe3 [extraorganism] + H+ [periplasm] → H+ [cytosol] + arbtn-fe3 [periplasm]

4. Cobinamide transport via ton system (extermal) (CBItonex)
   Cobinamide [extraorganism] + H+ [periplasm] → H+ [cytosol] + Cobinamide [periplasm]

5. Cob(1)alamin transport via ton system (extermal) (CBL1tonex)
   Cob(I)alamin [extraorganism] + H+ [periplasm] → Cob(I)alamin [periplasm] + H+ [cytosol]

6. Chloramphenicol transport via TolC system (CMtpp)
   Chloramphenicol [periplasm] + H+ [periplasm] → Chloramphenicol [extraorganism] + H+ [cytosol]

7. Coprogen transport via ton system (extracellular) (CPGNtonex)
   Coprogen [extraorganism] + H+ [periplasm] → H+ [cytosol] + Coprogen [periplasm]

8. Copper transport out via proton antiport (CUt3)
   Cu+ [cytosol] + H+ [extraorganism] → H+ [cytosol] + Cu+ [extraorganism]

9. Deoxyadenosine transport via diffusion (extracellular to periplasm) (DADNtex)
   dad-2 [extraorganism] ⇌ dad-2 [periplasm]

10. Deoxycytidine transport via diffusion (extracellular to periplasm) (DCYTtex)
   Deoxycytidine [extraorganism] ⇌ Deoxycytidine [periplasm]

11. Fatty acid (dodecanoate) transport via facilitated irreversible diffusion (extracellular to periplasm) (DDCAtexi)
   Dodecanoate (n-C12:0) [extraorganism] → Dodecanoate (n-C12:0) [periplasm]

12. Doxorubicin transport via TolC system (DOXRBCNtpp)
   Doxorubicin [periplasm] + H+ [periplasm] → H+ [cytosol] + Doxorubicin [extraorganism]

13. Ferric-dicitrate transport via ton system (extracellular) (FE3DCITtonex)
   Fe(III)dicitrate [extraorganism] + H+ [periplasm] → Fe(III)dicitrate [periplasm] + H+ [cytosol]

14. Ferric 2,3-dihydroxybenzoylserine transport via ton system (extracellular) (FE3DHBZStonex)
   Ferric 2,3-dihydroxybenzoylserine [extraorganism] + H+ [periplasm] → H+ [cytosol] + Ferric 2,3-dihydroxybenzoylserine [periplasm]

15. Fe(III)hydroxamine transport via ton system (extracellular) (FE3HOXtonex)
   Fe(III)hydroxamate [extraorganism] + H+ [periplasm] → H+ [cytosol] + Fe(III)hydroxamate [periplasm]

16. Ferrichrome transport via ton system (extracellular) (FECRMtonex)
   Ferrichrome [extraorganism] + H+ [periplasm] → H+ [cytosol] + Ferrichrome [periplasm]

17. Fe-enterobactin transport via ton system (extracellular) (FEENTERtonex)
   Fe-enterobactin [extraorganism] + H+ [periplasm] → H+ [cytosol] + Fe-enterobactin [periplasm]

18. Ferroxamine transport via ton system (extracellular) (FEOXAMtonex)
   Generic ferrioxamine-Fe-III [extraorganism] + H+ [periplasm] → Generic ferrioxamine-Fe-III [periplasm] + H+ [cytosol]

19. Fusidic acid transport via TolC system (FUSAtpp)
   Fusidic acid [periplasm] + H+ [periplasm] → Fusidic acid [extraorganism] + H+ [cytosol]

20. Guanine transport via diffusion (extracellular to periplasm) (GUAtex)
   Guanine [extraorganism] ⇌ Guanine [periplasm]

21. Hexadecanoate transport via facilitated irreversible diffusion (extracellular to periplasm) (HDCAtexi)
   Hexadecanoate (n-C16:0) [extraorganism] → Hexadecanoate (n-C16:0) [periplasm]

22. Hexadecenoate transport via facilitated irreversible diffusion (extracellular to periplasm) (HDCEAtexi)
   Hexadecenoate (n-C16:1) [extraorganism] → Hexadecenoate (n-C16:1) [periplasm]

23. Inosine transport via diffusion (extracellular to periplasm) (INStex)
   Inosine [extraorganism] ⇌ Inosine [periplasm]

24. Maltohexaose transport via diffusion (extracellular to periplasm) irreversible (MALTHXtexi)
   Maltohexaose [extraorganism] → Maltohexaose [periplasm]

25. MaltopentaoseMaltotriose transport via diffusion (extracellular to periplasm) irreversible (MALTPTtexi)
   Maltopentaose [extraorganism] → Maltopentaose [periplasm]

26. Maltotriose transport via diffusion (extracellular to periplasm) irreversible (MALTTRtexi)
   Maltotriose C18H32O16 [extraorganism] → Maltotriose C18H32O16 [periplasm]

27. MaltotetraoseMaltotriose transport via diffusion (extracellular to periplasm) irreversible (MALTTTRtexi)
   Maltotetraose [extraorganism] → Maltotetraose [periplasm]

28. MaltoseMaltotriose transport via diffusion (extracellular to periplasm) irreversible (MALTtexi)
   Maltose C12H22O11 [extraorganism] → Maltose C12H22O11 [periplasm]

29. Minocycline transport via TolC system (MINCYCtpp)
   H+ [periplasm] + Minocycline [periplasm] → H+ [cytosol] + Minocycline [extraorganism]

30. Myo-inositol phosphate transport via diffusion (extracellular to periplasm) (MINOHPtexi)
   Myo-Inositol hexakisphosphate [extraorganism] → Myo-Inositol hexakisphosphate [periplasm]

31. Octadecanoate transport via facilitated irreversible diffusion (extracellular to periplasm) (OCDCAtexi)
   Octadecanoate (n-C18:0) [extraorganism] → Octadecanoate (n-C18:0) [periplasm]

32. Octadecenoate (n-C18:1) transport via facilitated irreversible diffusion (extracellular to periplasm) (OCDCEAtexi)
   Octadecenoate (n-C18:1) [extraorganism] → Octadecenoate (n-C18:1) [periplasm]

33. Protoheme transport irreversible out via diffusion (periplasm to extracellular) (PHEMEtiex)
   Protoheme C34H30FeN4O4 [periplasm] → Protoheme C34H30FeN4O4 [extraorganism]

34. Tetradecanoate transport via facilitated irreversible diffusion (extracellular to periplasm) (TTDCAtexi)
   Tetradecanoate (n-C14:0) [extraorganism] → Tetradecanoate (n-C14:0) [periplasm]

35. Tetradecenoate transport via facilitated irreversible diffusion (extracellular to periplasm) (TTDCEAtexi)
   Tetradecenoate (n-C14:1) [extraorganism] → Tetradecenoate (n-C14:1) [periplasm]

36. Tetracycline transport via TolC system (TTRCYCtpp)
   H+ [periplasm] + Tetracycline [periplasm] → Tetracycline [extraorganism] + H+ [cytosol]

37. Uridine transport via diffusion (extracellular to periplasm) (URItex)
   Uridine [extraorganism] ⇌ Uridine [periplasm]

38. Novobiocin transport via diffusion (extracellular to periplasm) (NOVBCNtex)
   Novobiocin [extraorganism] ⇌ Novobiocin [periplasm]

39. Novobiocin transport via TolC system (NOVBCNtpp)
   H+ [periplasm] + Novobiocin [periplasm] → H+ [cytosol] + Novobiocin [extraorganism]

40. Rifampin transport via diffusion (extracellular to periplasm) (RFAMPtex)
   Rifampin [extraorganism] ⇌ Rifampin [periplasm]

41. Rifampin transport via TolC system (RFAMPtpp)
   H+ [periplasm] + Rifampin [periplasm] → H+ [cytosol] + Rifampin [extraorganism]